One subsystem of Zea_mays_SEED_model (dengxiao01/model_contorl), a genome-scale metabolic model of Zea mays: 25 reactions and 30 genes.
The model file names no subsystems; reactions are grouped by the subsystem or pathway that their identifiers have in BiGG, VMH, KEGG or MetaCyc, so a group may be only a fragment of its pathway.

1. ATP L methionine S adenosyltransferase n0, EC 2.5.1.6
   H2O + ATP + L-Methionine -> Phosphate + PPi + S-Adenosyl-L-methionine + H+  (nucleus_0)
   Genes: LOC100279822 or AC199526.5_FGT002 or LOC100191838

2. acetyl CoA L serine O acetyltransferase, EC 2.3.1.30
   Acetyl-CoA + L-Serine -> CoA + O-Acetyl-L-serine  (cytosol_0)
   Genes: LOC541958 or LOC103631673

3. O3 acetyl L serine hydrogen sulfide 2 amino 2 carboxyethyltransferase, EC 2.5.1.47, 2.5.1.65
   H2S + O-Acetyl-L-serine <-> Acetate + L-Cysteine  (cytosol_0)
   Genes: LOC100272829 or LOC103646469 or LOC100280321 or LOC100216722

4. O-Acetyl-L-homoserine succinate-lyase (adding cysteine), EC 2.5.1.48
   L-Cysteine + O-Acetyl-L-homoserine <-> Acetate + H+ + Cystathionine  (cytosol_0)
   Genes: unknown gene

5. acetyl CoA L serine O acetyltransferase d0, EC 2.3.1.30
   Acetyl-CoA + L-Serine -> CoA + O-Acetyl-L-serine  (stroma_0)
   Genes: LOC541958 or LOC103631673

6. O3 acetyl L serine hydrogen sulfide 2 amino 2 carboxyethyltransferase d0, EC 2.5.1.47, 2.5.1.65
   H2S + O-Acetyl-L-serine <-> Acetate + L-Cysteine  (stroma_0)
   Genes: LOC100272829 or LOC103646469 or LOC100280321 or LOC100216722

7. acetyl CoA L serine O acetyltransferase m0, EC 2.3.1.30
   Acetyl-CoA + L-Serine -> CoA + O-Acetyl-L-serine  (mitochondria_0)
   Genes: LOC541958 or LOC103631673

8. O3 acetyl L serine hydrogen sulfide 2 amino 2 carboxyethyltransferase m0, EC 2.5.1.47, 2.5.1.65
   H2S + O-Acetyl-L-serine <-> Acetate + L-Cysteine  (mitochondria_0)
   Genes: LOC100272829 or LOC103646469 or LOC100280321 or LOC100216722

9. 5-Methyltetrahydrofolate:L-homocysteine S-methyltransferase, EC 2.1.1.13
   Homocysteine + 5-Methyltetrahydrofolate <-> L-Methionine + Tetrahydrofolate  (peroxisome_0)
   Genes: LOC541714 or LOC100286153 or LOC541942

10. 1 2 dihydroxy 5 methylthiopent 1 en 3 one oxygen oxidoreductase formate forming, EC 1.13.11.54
   O2 + 1,2-dihydroxy-3-keto-5-methylthiopentene -> Formate + 2 H+ + 4-methylthio 2-oxobutyrate  (cytosol_0)
   Genes: GRMZM2G342829_T01 or GRMZM2G165998_T01 or GRMZM2G419070_T01

11. S-Methyl-5-thio-D-ribulose-1-phosphate hydro-lyase, EC 4.2.1.109
   methylthioribulose-1-phosphate -> H2O + 2,3-diketo5-methylthio-1-phosphopentane  (stroma_0)
   Genes: LOC100282341

12. 2 3 diketo 5 methylthiopentyl 1 phosphate keto enol isomerase d0, EC 3.1.3.77, 5.3.2.5
   2-Hydroxy-3-keto-5-methylthiopentenyl-1-phosphate -> 2,3-diketo5-methylthio-1-phosphopentane  (stroma_0)
   Genes: LOC100282341

13. 2 hydroxy 5 methylthio 3 oxopent 1 enyl phosphate phosphohydrolase d0, EC 3.1.3.77, 3.1.3.87
   H2O + 2-Hydroxy-3-keto-5-methylthiopentenyl-1-phosphate <-> Phosphate + 1,2-dihydroxy-3-keto-5-methylthiopentene  (stroma_0)
   Genes: LOC100282341

14. L cystathionine L homocysteine lyase deaminating pyruvate forming d0, EC 4.4.1.8
   H2O + (2R)-2-azaniumyl-4-{[(2R)-2-azaniumyl-2-carboxylatoethyl]sulfanyl}butanoate -> NH3 + Pyruvate + Homocysteine  (stroma_0)
   Genes: unknown gene

15. 5-Methyltetrahydrofolate:L-homocysteine S-methyltransferase, EC 2.1.1.13
   Homocysteine + 5-Methyltetrahydrofolate <-> L-Methionine + Tetrahydrofolate  (stroma_0)
   Genes: LOC541714 or LOC100286153 or LOC541942

16. ATP L methionine S adenosyltransferase, EC 2.5.1.6
   H2O + ATP + L-Methionine -> Phosphate + PPi + S-Adenosyl-L-methionine + H+  (cytosol_0)
   Genes: LOC100279822 or AC199526.5_FGT002 or LOC100191838

17. S adenosyl L methionine methylthioadenosine lyase 1 aminocyclopropane 1 carboxylate forming, EC 4.4.1.14
   S-Adenosyl-L-methionine <-> H+ + 5-Methylthioadenosine + 1-Aminocyclopropane-1-carboxylate  (cytosol_0)
   Genes: LOC103646045 or LOC100217270 or LOC107521951 or LOC100279981

18. Methylthioadenosine methylthioribohydrolase, EC 3.2.2.16, 3.2.2.9
   H2O + 5-Methylthioadenosine <-> Adenine + 5-Methylthio-D-ribose  (cytosol_0)
   Genes: LOC100193148 or LOC100286299

19. ATP:S5-methyl-5-thio-D-ribose 1-phosphotransferase, EC 2.7.1.100
   ATP + 5-Methylthio-D-ribose -> ADP + H+ + methylthioribose-1-phosphate  (cytosol_0)
   Genes: LOC100283015

20. 5-Methylthio-5-deoxy-D-ribose-1-phosphate ketol-isomerase, EC 5.3.1.23
   methylthioribose-1-phosphate <-> methylthioribulose-1-phosphate  (cytosol_0)
   Genes: unknown gene

21. S-Methyl-5-thio-D-ribulose-1-phosphate hydro-lyase, EC 4.2.1.109
   methylthioribulose-1-phosphate -> H2O + 2,3-diketo5-methylthio-1-phosphopentane  (cytosol_0)
   Genes: LOC100282341

22. S-Adenosyl-L-methionine:L-homocysteine S-methyltransferase, EC 2.1.1.10
   S-Adenosyl-L-methionine + Homocysteine -> S-Adenosyl-homocysteine + L-Methionine + H+  (cytosol_0)
   Genes: HMT-3 or LOC541876 or LOC541873 or LOC541874

23. S-Adenosyl-L-homocysteine hydrolase, EC 3.3.1.1
   H2O + S-Adenosyl-homocysteine <-> Homocysteine + Adenosine  (cytosol_0)
   Genes: LOC103648899

24. 5-Methyltetrahydrofolate:L-homocysteine S-methyltransferase, EC 2.1.1.13
   Homocysteine + 5-Methyltetrahydrofolate <-> L-Methionine + Tetrahydrofolate  (cytosol_0)
   Genes: LOC541714 or LOC100286153 or LOC541942

25. L methionine methanethiol lyase deaminating2 oxobutanoate forming, EC 4.4.1.11
   H2O + L-Methionine -> NH3 + 2-Oxobutyrate + MTTL  (cytosol_0)
   Genes: LOC103643901 or LOC103625947

Subsystem: Cysteine and methionine metabolism